One subsystem of Lactobacillus rhamnosus ATCC 8530 (Tjmoutinho/Lactobacillus), a genome-scale metabolic model of Lacticaseibacillus rhamnosus ATCC 8530: 3 reactions and 1 gene.
The model file names no subsystems; reactions are grouped by the subsystem or pathway that their identifiers have in BiGG, VMH, KEGG or MetaCyc, so a group may be only a fragment of its pathway.

1. rxn07875, EC 1.2.1.-, 1.2.1.86
   H2O + NAD + Geranial <-> NADH + 2 H+ + Geranic acid  (cytosol)
   Genes: 1088720_._3_._peg_._111

2. rxn07876, EC 1.2.1.-
   H2O + NAD + (R)-(+)-Citronellal <-> NADH + 2 H+ + Citronellate  (cytosol)
   Genes: 1088720_._3_._peg_._111

3. rxn07885, EC 1.2.1.-
   H2O + NAD + (S)-(-)-Citronellal <-> NADH + 2 H+ + Citronellate  (cytosol)
   Genes: 1088720_._3_._peg_._111

Subsystem: Geraniol degradation